One subsystem of Path2Models BMID000000141229, a genome-scale metabolic model of Xylella fastidiosa (strain M12): 1 reaction and 2 genes.
The model assigns no subsystems; reactions are grouped by the KEGG pathway of their KEGG reaction, so a group may be only a fragment of its pathway. Arrows are two-way because the pipeline did not curate directions.

reaction | equation | compartment | EC | gene rule | PMID
dTDPglucose 4,6-hydro-lyase | H2O + dTDP-4-dehydro-6-deoxy-alpha-D-glucose <=> dTDP-alpha-D-glucose | intracellular | 4.2.1.46 | Xfasm12_0224 or MetaCyc_GH0D_239_MONOMER | -

Genes: Xfasm12_0224, MetaCyc_GH0D_239_MONOMER

Subsystem: Biosynthesis of vancomycin group antibiotics